Lactobacillus salivarius strain JCM 1040 (Tjmoutinho/Lactobacillus): Ubiquinone and other terpenoid-quinone biosynthesis
Organism: Ligilactobacillus salivarius
9 reactions and 6 genes.
The model file names no subsystems; reactions are grouped by the subsystem or pathway that their identifiers have in BiGG, VMH, KEGG or MetaCyc, so a group may be only a fragment of its pathway.

1. L-Tyrosine:2-oxoglutarate aminotransferase (rxn00527_c), EC 2.6.1.1, 2.6.1.5, 2.6.1.57
   2-Oxoglutarate + L-Tyrosine <-> L-Glutamate + p-hydroxyphenylpyruvate  (cytosol)
   Genes: (1624__SBML_DOT7SBML_DOT__peg_._1217 or 1624__SBML_DOT7SBML_DOT__peg_._1658 or 1624__SBML_DOT7SBML_DOT__peg_._515) or 1624__SBML_DOT7SBML_DOT__peg_._1741

2. O-Succinylbenzoate:CoA ligase (AMP-forming) (rxn02831_c), EC 6.2.1.26
   ATP + CoA + Succinylbenzoate -> PPi + AMP + H+ + Succinylbenzoyl-CoA  (cytosol)
   Genes: 1624__SBML_DOT7SBML_DOT__peg_._1083

3. 4-(2-carboxyphenyl)-4-oxobutanoyl-CoA dehydratase (cyclizing) (rxn05024_c), EC 4.1.3.36
   H+ + Succinylbenzoyl-CoA -> H2O + 1,4-Dihydroxy-2-naphthoyl-CoA  (cytosol)
   Genes: 1624__SBML_DOT7SBML_DOT__peg_._1082

4. S-adenosyl-L-methionine:3-(all-trans-octaprenyl)benzene-1,2-diol 2-O-methyltransferase (rxn03395_c), EC 2.1.1.222
   S-Adenosyl-L-methionine + 2-Octaprenyl-6-hydroxyphenol -> S-Adenosyl-homocysteine + H+ + 2-Octaprenyl-6-methoxyphenol  (cytosol)

5. all-trans-octaprenyl-diphosphate:4-hydroxybenzoate 3-octaprenyltransferase (rxn03893_c), EC 2.5.1.-, 2.5.1.39
   4-Hydroxybenzoate + Farnesylfarnesylgeraniol -> PPi + H+ + 3-Octaprenyl-4-hydroxybenzoate  (cytosol)

6. 3-octaprenyl-4-hydroxybenzoate carboxy-lyase (rxn03393_c), EC 4.1.1.-
   H+ + 3-Octaprenyl-4-hydroxybenzoate -> CO2 + 2-Octaprenylphenol  (cytosol)

7. rxn03397_c, EC 2.1.1.201
   S-Adenosyl-L-methionine + 2-Octaprenyl-6-methoxy-1,4-benzoquinone -> S-Adenosyl-homocysteine + H+ + 2-Octaprenyl-3-methyl-6-methoxy-1,4-benzoquinone  (cytosol)

8. 2-Octaprenyl-3-methyl-6-methoxy-1,4-benzoquinone ,NADPH2:oxygen oxidoreductase (rxn04139_c), EC 1.14.13.-
   NADPH + O2 + H+ + 2-Octaprenyl-3-methyl-6-methoxy-1,4-benzoquinone -> H2O + NADP + 2-Octaprenyl-3-methyl-5-hydroxy-6-methoxy-1,4-benzoquinone  (cytosol)

9. 3-demethylubiquinone-9 3-o-methyltransferase (rxn11946_c), EC 2.1.1.64
   S-Adenosyl-L-methionine + 2-Octaprenyl-3-methyl-5-hydroxy-6-methoxy-1,4-benzoquinone -> S-Adenosyl-homocysteine + H+ + Ubiquinone-8  (cytosol)

Genes: 1624__SBML_DOT7SBML_DOT__peg_._1217, 1624__SBML_DOT7SBML_DOT__peg_._1658, 1624__SBML_DOT7SBML_DOT__peg_._515, 1624__SBML_DOT7SBML_DOT__peg_._1741, 1624__SBML_DOT7SBML_DOT__peg_._1082, 1624__SBML_DOT7SBML_DOT__peg_._1083